Microbial metabolism in diverse environments - Tautonia plasticadhaerens (part 1 of 2)
KEGG pathway tpla01120
Organism: Tautonia plasticadhaerens (Prokaryotes > Bacteria > Planctomycetota > Tautonia)
Projected from a reference pathway through KEGG orthologs, so not all of it need apply to this organism.
Class: Pathway map

Pentose phosphate pathway (Pentose phosphate cycle) (module M00004, complete in this genome):
1. beta-D-Glucose 6-phosphate <=> D-Glucono-1,5-lactone 6-phosphate. beta-D-Glucose 6-phosphate + NADP+ <=> D-Glucono-1,5-lactone 6-phosphate + NADPH + H+ (R02736, EC 1.1.1.363, 1.1.1.49). Catalysed by glucose-6-phosphate 1-dehydrogenase: zwf_1 (ElP_01380), zwf_2 (ElP_19540), zwf_3 (ElP_31800). Alternatively: beta-D-Glucose 6-phosphate + NAD+ <=> D-Glucono-1,5-lactone 6-phosphate + NADH + H+ (R10907, EC 1.1.1.363, 1.1.1.388). Catalysed by glucose-6-phosphate 1-dehydrogenase: zwf_1, zwf_2, zwf_3; NAD+ dependent glucose-6-phosphate dehydrogenase: ElP_06550.
2. D-Glucono-1,5-lactone 6-phosphate <=> 6-Phospho-D-gluconate. D-Glucono-1,5-lactone 6-phosphate + H2O <=> 6-Phospho-D-gluconate (R02035, EC 3.1.1.31). Catalysed by 6-phosphogluconolactonase: pgl_1 (ElP_51310), pgl_2 (ElP_55500).
3. 6-Phospho-D-gluconate <=> D-Ribulose 5-phosphate. 6-Phospho-D-gluconate + NADP+ <=> D-Ribulose 5-phosphate + CO2 + NADPH + H+ (R01528, EC 1.1.1.44). Catalysed by 6-phosphogluconate dehydrogenase: gndA (ElP_16530), gntZ (ElP_50580). Alternatively: 6-Phospho-D-gluconate + NAD+ <=> D-Ribulose 5-phosphate + CO2 + NADH + H+ (R10221, EC 1.1.1.343). Catalysed by 6-phosphogluconate dehydrogenase: gndA, gntZ.
4. D-Ribulose 5-phosphate <=> D-Xylulose 5-phosphate (R01529, EC 5.1.3.1). Catalysed by ribulose-phosphate 3-epimerase: rpe (ElP_58420).
5. From the product of step 3: D-Ribulose 5-phosphate <=> D-Ribose 5-phosphate. D-Ribose 5-phosphate <=> D-Ribulose 5-phosphate (R01056, EC 5.3.1.6). Catalysed by ribose 5-phosphate isomerase A: rpiA (ElP_50590).
6. D-Ribose 5-phosphate + D-Xylulose 5-phosphate <=> Sedoheptulose 7-phosphate + D-Glyceraldehyde 3-phosphate. Sedoheptulose 7-phosphate + D-Glyceraldehyde 3-phosphate <=> D-Ribose 5-phosphate + D-Xylulose 5-phosphate (R01641, EC 2.2.1.1). Catalysed by transketolase: tktB (ElP_46730), dxs_1 (ElP_46740), tkt (ElP_50600).
7. Sedoheptulose 7-phosphate + D-Glyceraldehyde 3-phosphate <=> D-Erythrose 4-phosphate + D-Fructose 6-phosphate (R08575, EC 2.2.1.2). Catalysed by transaldolase: tal (ElP_60690).
8. D-Erythrose 4-phosphate + D-Xylulose 5-phosphate <=> D-Fructose 6-phosphate + D-Glyceraldehyde 3-phosphate. D-Fructose 6-phosphate + D-Glyceraldehyde 3-phosphate <=> D-Erythrose 4-phosphate + D-Xylulose 5-phosphate (R01067, EC 2.2.1.1). Catalysed by transketolase: tktB, dxs_1, tkt.
9. D-Fructose 6-phosphate <=> alpha-D-Glucose 6-phosphate. alpha-D-Glucose 6-phosphate <=> D-Fructose 6-phosphate (R13199, EC 5.3.1.9). Catalysed by glucose-6-phosphate isomerase: pgi (ElP_58480).
10. alpha-D-Glucose 6-phosphate <=> beta-D-Glucose 6-phosphate (R02739, EC 5.3.1.9). Catalysed by glucose-6-phosphate isomerase: pgi.

Methylcitrate cycle (module M00982, complete in this genome):
1. Oxaloacetate + Propanoyl-CoA <=> 2-Methylcitrate. 2-Methylcitrate + CoA <=> Propanoyl-CoA + Oxaloacetate + H2O (R00931, EC 2.3.3.5). Catalysed by 2-methylcitrate synthase: citZ (ElP_39970), gltA_2 (ElP_54090).
2. 2-Methylcitrate <=> 2-Methyl-trans-aconitate. Reaction R11263. No gene is listed for this step.
3. 2-Methyl-trans-aconitate <=> (Z)-But-2-ene-1,2,3-tricarboxylate. Reaction R11264. No gene is listed for this step.
Alternative to steps 2-3: 2-Methylcitrate <=> (Z)-But-2-ene-1,2,3-tricarboxylate. 2-Methylcitrate <=> (Z)-But-2-ene-1,2,3-tricarboxylate + H2O (R04424, EC 4.2.1.79). Catalysed by 2-methylcitrate dehydratase: prpD (ElP_54070).
4. (Z)-But-2-ene-1,2,3-tricarboxylate <=> (2S,3R)-3-Hydroxybutane-1,2,3-tricarboxylate. (2S,3R)-3-Hydroxybutane-1,2,3-tricarboxylate <=> (Z)-But-2-ene-1,2,3-tricarboxylate + H2O (R04425, EC 4.2.1.99). Catalysed by aconitate hydratase A / 2-methylisocitrate dehydratase: acnA (ElP_65270).
5. (2S,3R)-3-Hydroxybutane-1,2,3-tricarboxylate <=> Succinate. (2S,3R)-3-Hydroxybutane-1,2,3-tricarboxylate <=> Pyruvate + Succinate (R00409, EC 4.1.3.30). Catalysed by methylisocitrate lyase: bcpA (ElP_54080).
6. Succinate <=> Fumarate. Quinone + Succinate <=> Hydroquinone + Fumarate (R02164, EC 1.3.5.1). Catalysed by succinate dehydrogenase flavoprotein subunit: frdA (ElP_61330); succinate dehydrogenase iron-sulfur subunit: frdB (ElP_61340); succinate dehydrogenase cytochrome b subunit: ElP_61320.
7. Fumarate <=> (S)-Malate. (S)-Malate <=> Fumarate + H2O (R01082, EC 4.2.1.2). Catalysed by fumarate hydratase, class II: fumC (ElP_15510).
8. (S)-Malate <=> Oxaloacetate. (S)-Malate + NAD+ <=> Oxaloacetate + NADH + H+ (R00342, EC 1.1.1.37). Catalysed by malate dehydrogenase: mdh (ElP_11840).

Phosphate acetyltransferase-acetate kinase pathway, acetyl-CoA => acetate (module M00579, complete in this genome):
1. Acetyl-CoA <=> Acetyl phosphate. Acetyl-CoA + Orthophosphate <=> CoA + Acetyl phosphate (R00230, EC 2.3.1.8). Catalysed by putative phosphotransacetylase: pduL (ElP_45760).
2. Acetyl phosphate <=> Acetate. ATP + Acetate <=> ADP + Acetyl phosphate (R00315, EC 2.7.2.1). Catalysed by acetate kinase: ackA (ElP_45800).

Reductive citrate cycle (Arnon-Buchanan cycle) (module M00173, partly present):
1. Acetyl-CoA <=> Pyruvate. 2 Reduced ferredoxin + Acetyl-CoA + CO2 + 2 H+ <=> 2 Oxidized ferredoxin + Pyruvate + CoA (R01196, EC 1.2.7.1, 1.2.7.11). Catalysed by 2-oxoglutarate/2-oxoacid ferredoxin oxidoreductase subunit alpha: korA (ElP_31090); 2-oxoglutarate/2-oxoacid ferredoxin oxidoreductase subunit beta: korB (ElP_31080); pyruvate-ferredoxin/flavodoxin oxidoreductase: nifJ (ElP_32910). Alternatively: Pyruvate + CoA + Oxidized flavodoxin <=> Acetyl-CoA + CO2 + Reduced flavodoxin (R10866, EC 1.2.8.1). Catalysed by pyruvate-ferredoxin/flavodoxin oxidoreductase: nifJ.
2. Pyruvate <=> Phosphoenolpyruvate. ATP + Pyruvate + Orthophosphate <=> AMP + Phosphoenolpyruvate + Diphosphate (R00206, EC 2.7.9.1). Catalysed by pyruvate, orthophosphate dikinase: ppdK (ElP_38160).
3. Phosphoenolpyruvate <=> Oxaloacetate. Reaction R00345. No gene is listed for this step.
Alternative to steps 2-3: Pyruvate <=> Oxaloacetate. ATP + Pyruvate + HCO3- <=> ADP + Orthophosphate + Oxaloacetate (R00344, EC 6.4.1.1). Catalysed by pyruvate carboxylase: cfiB (ElP_12220).
4. Oxaloacetate <=> (S)-Malate. Reaction R00342 (mdh), as in step 8 of module M00982.
5. (S)-Malate <=> Fumarate. Reaction R01082 (fumC), as in step 7 of module M00982.
6. Fumarate <=> Succinate. Reaction R02164 (frdA, frdB, ElP_61320), as in step 6 of module M00982.
7. Succinate <=> Succinyl-CoA. ATP + Succinate + CoA <=> ADP + Orthophosphate + Succinyl-CoA (R00405, EC 6.2.1.5). Catalysed by succinyl-CoA synthetase alpha subunit: sucD_3 (ElP_46940); succinyl-CoA synthetase beta subunit: sucC (ElP_46930).
8. Succinyl-CoA <=> 2-Oxoglutarate. 2 Reduced ferredoxin + Succinyl-CoA + CO2 + 2 H+ <=> 2 Oxidized ferredoxin + 2-Oxoglutarate + CoA (R01197, EC 1.2.7.11, 1.2.7.3). Catalysed by 2-oxoglutarate/2-oxoacid ferredoxin oxidoreductase subunit alpha: korA; 2-oxoglutarate/2-oxoacid ferredoxin oxidoreductase subunit beta: korB.
9. 2-Oxoglutarate <=> Isocitrate. Isocitrate + NADP+ <=> 2-Oxoglutarate + CO2 + NADPH + H+ (R00267, EC 1.1.1.42). Catalysed by isocitrate dehydrogenase: icd (ElP_61060).
10. Isocitrate <=> cis-Aconitate. Isocitrate <=> cis-Aconitate + H2O (R01900, EC 4.2.1.3). Catalysed by aconitate hydratase A / 2-methylisocitrate dehydratase: acnA.
11. cis-Aconitate <=> Citrate. Citrate <=> cis-Aconitate + H2O (R01325, EC 4.2.1.3). Catalysed by aconitate hydratase A / 2-methylisocitrate dehydratase: acnA.
12. Citrate <=> (3S)-Citryl-CoA. Reaction R01322. No gene is listed for this step.
13. (3S)-Citryl-CoA <=> Oxaloacetate + Acetyl-CoA. Reaction R00354. No gene is listed for this step.

Reductive pentose phosphate cycle (Calvin cycle) (module M00165, partly present):
1. CO2 + D-Ribulose 1,5-bisphosphate <=> 3-Phospho-D-glycerate. Reaction R00024. No gene is listed for this step.
2. 3-Phospho-D-glycerate <=> 3-Phospho-D-glyceroyl phosphate. ATP + 3-Phospho-D-glycerate <=> ADP + 3-Phospho-D-glyceroyl phosphate (R01512, EC 2.7.2.3). Catalysed by phosphoglycerate kinase: pgk (ElP_58410).
3. 3-Phospho-D-glyceroyl phosphate <=> D-Glyceraldehyde 3-phosphate. D-Glyceraldehyde 3-phosphate + Orthophosphate + NAD+ <=> 3-Phospho-D-glyceroyl phosphate + NADH + H+ (R01061, EC 1.2.1.12). Catalysed by glyceraldehyde 3-phosphate dehydrogenase (phosphorylating): gapA (ElP_58400).
4. D-Glyceraldehyde 3-phosphate <=> Glycerone phosphate (R01015, EC 5.3.1.1). Catalysed by triosephosphate isomerase (TIM): ElP_03400.
5. D-Glyceraldehyde 3-phosphate + Glycerone phosphate <=> D-Fructose 1,6-bisphosphate. Reaction R01068. No gene is listed for this step.
6. D-Fructose 1,6-bisphosphate <=> D-Fructose 6-phosphate. Reaction R00762. No gene is listed for this step.
7. D-Fructose 6-phosphate + D-Glyceraldehyde 3-phosphate <=> D-Erythrose 4-phosphate + D-Xylulose 5-phosphate. Reaction R01067 (tktB, dxs_1, tkt), as in step 8 of module M00004.
8. D-Erythrose 4-phosphate + Glycerone phosphate <=> Sedoheptulose 1,7-bisphosphate. Reaction R01829. No gene is listed for this step.
9. From the product of step 7: D-Erythrose 4-phosphate + D-Fructose 6-phosphate <=> Sedoheptulose 7-phosphate + D-Glyceraldehyde 3-phosphate. Reaction R08575 (tal), as in step 7 of module M00004.
10. From the product of step 8: Sedoheptulose 1,7-bisphosphate <=> Sedoheptulose 7-phosphate. Reaction R01845. No gene is listed for this step.
11. Sedoheptulose 7-phosphate + D-Glyceraldehyde 3-phosphate <=> D-Ribose 5-phosphate + D-Xylulose 5-phosphate. Reaction R01641 (tktB, dxs_1, tkt), as in step 6 of module M00004.
12. D-Ribose 5-phosphate <=> D-Ribulose 5-phosphate. Reaction R01056 (rpiA), as in step 5 of module M00004.
13. From the product of step 11: D-Xylulose 5-phosphate <=> D-Ribulose 5-phosphate. Reaction R01529 (rpe), as in step 4 of module M00004.
14. D-Ribulose 5-phosphate <=> D-Ribulose 1,5-bisphosphate. Reaction R01523. No gene is listed for this step.

Assimilatory sulfate reduction, sulfate => H2S (module M00176, partly present):
1. Sulfate <=> Adenylyl sulfate. ATP + Sulfate <=> Diphosphate + Adenylyl sulfate (R00529, EC 2.7.7.4). Catalysed by sulfate adenylyltransferase: sat_cysC (ElP_52170).
2. Adenylyl sulfate <=> 3'-Phosphoadenylyl sulfate. Reaction R00509. No gene is listed for this step.
3. 3'-Phosphoadenylyl sulfate <=> Sulfite. Thioredoxin + 3'-Phosphoadenylyl sulfate <=> Thioredoxin disulfide + Sulfite + Adenosine 3',5'-bisphosphate (R02021, EC 1.8.4.8). Catalysed by phosphoadenosine phosphosulfate reductase: cysH (ElP_52150).
4. Sulfite <=> Hydrogen sulfide. Hydrogen sulfide + 3 NADP+ + 3 H2O <=> Sulfite + 3 NADPH + 3 H+ (R00858, EC 1.8.1.2). Catalysed by sulfite reductase (NADPH) flavoprotein alpha-component: cysJ (ElP_36350). Alternatively: Hydrogen sulfide + 6 Oxidized ferredoxin + 3 H2O <=> Sulfite + 6 Reduced ferredoxin + 6 H+ (R00859, EC 1.8.7.1). Catalysed by sulfite reductase (ferredoxin): sir_1 (ElP_24350).

Assimilatory nitrate reduction, nitrate => ammonia (module M00531, partly present):
1. Nitrate <=> Nitrite. Reaction R00791 or R00794 or R00796 or R00798. No gene is listed for this step.
2. Nitrite <=> Ammonia. Ammonia + 2 H2O + 6 Oxidized ferredoxin <=> Nitrite + 6 Reduced ferredoxin + 6 H+ (R00790, EC 1.7.7.1). Catalysed by ferredoxin-nitrite reductase: sir_2 (ElP_36360). Alternatively: Ammonia + 3 NAD+ + 2 H2O <=> Nitrite + 3 NADH + 3 H+ (R00787, EC 1.7.1.4). Catalysed by nitrite reductase [NAD(P)H] small subunit: nasE_2 (ElP_17390). Alternatively: Ammonia + 3 NADP+ + 2 H2O <=> Nitrite + 3 NADPH + 3 H+ (R00789, EC 1.7.1.4). Catalysed by nitrite reductase [NAD(P)H] small subunit: nasE_2.

Further reactions:
Acetyl-CoA <=> Malonyl-CoA. ATP + Acetyl-CoA + HCO3- <=> ADP + Orthophosphate + Malonyl-CoA (R00742, EC 6.4.1.2). Catalysed by acetyl-CoA carboxylase, biotin carboxylase subunit: accC (ElP_63190); acetyl-CoA carboxylase carboxyl transferase subunit beta: accD (ElP_58440); acetyl-CoA carboxylase biotin carboxyl carrier protein: accB (ElP_63200).
3-Hydroxypropionyl-CoA <=> Propenoyl-CoA. 3-Hydroxypropionyl-CoA <=> Propenoyl-CoA + H2O (R03045, EC 4.2.1.17). Catalysed by 3-hydroxyacyl-CoA dehydrogenase / enoyl-CoA hydratase / 3-hydroxybutyryl-CoA epimerase / enoyl-CoA isomerase: fadB (ElP_32810).
(S)-Methylmalonyl-CoA <=> (R)-Methylmalonyl-CoA. (R)-Methylmalonyl-CoA <=> (S)-Methylmalonyl-CoA (R02765, EC 5.1.99.1). Catalysed by methylmalonyl-CoA/ethylmalonyl-CoA epimerase: ElP_40070.
(R)-Methylmalonyl-CoA <=> Succinyl-CoA (R00833, EC 5.4.99.2). Catalysed by methylmalonyl-CoA mutase: scpA (ElP_40000), mutB (ElP_40010).
Crotonoyl-CoA <=> (S)-3-Hydroxybutanoyl-CoA. (S)-3-Hydroxybutanoyl-CoA <=> Crotonoyl-CoA + H2O (R03026, EC 4.2.1.17). Catalysed by 3-hydroxyacyl-CoA dehydrogenase / enoyl-CoA hydratase / 3-hydroxybutyryl-CoA epimerase / enoyl-CoA isomerase: fadB.
(S)-3-Hydroxybutanoyl-CoA <=> Acetoacetyl-CoA. (S)-3-Hydroxybutanoyl-CoA + NAD+ <=> Acetoacetyl-CoA + NADH + H+ (R01975, EC 1.1.1.35). Catalysed by 3-hydroxyacyl-CoA dehydrogenase / enoyl-CoA hydratase / 3-hydroxybutyryl-CoA epimerase / enoyl-CoA isomerase: fadB.
Acetoacetyl-CoA <=> Acetyl-CoA. 2 Acetyl-CoA <=> CoA + Acetoacetyl-CoA (R00238, EC 2.3.1.16, 2.3.1.9). Catalysed by acetyl-CoA C-acetyltransferase: ElP_73180; acetyl-CoA acyltransferase: fadA (ElP_32800).
(2S)-Ethylmalonyl-CoA <=> (2R)-Ethylmalonyl-CoA (R09979, EC 5.1.99.1). Catalysed by methylmalonyl-CoA/ethylmalonyl-CoA epimerase: ElP_40070.
Oxaloacetate + Acetyl-CoA <=> Citrate. Citrate + CoA <=> Acetyl-CoA + H2O + Oxaloacetate (R00351, EC 2.3.3.5). Catalysed by 2-methylcitrate synthase: citZ, gltA_2.
Isocitrate <=> Oxalosuccinate. Isocitrate + NADP+ <=> Oxalosuccinate + NADPH + H+ (R01899, EC 1.1.1.42). Catalysed by isocitrate dehydrogenase: icd.
Oxalosuccinate <=> 2-Oxoglutarate. Oxalosuccinate <=> 2-Oxoglutarate + CO2 (R00268, EC 1.1.1.42). Catalysed by isocitrate dehydrogenase: icd.
2-Oxoglutarate <=> L-Glutamate. L-Glutamate + NADP+ + H2O <=> 2-Oxoglutarate + Ammonia + NADPH + H+ (R00248, EC 1.4.1.13, 1.4.1.3). Catalysed by glutamate dehydrogenase (NAD(P)+): gdhA (ElP_65760); glutamate synthase (NADPH) small chain: gltB_2 (ElP_23680), gltD (ElP_31340).
5-Oxopentanoate <=> Glutarate. 5-Oxopentanoate + NAD+ + H2O <=> Glutarate + NADH + H+ (R02401, EC 1.2.1.20). Catalysed by succinate-semialdehyde dehydrogenase / glutarate-semialdehyde dehydrogenase: gabD_2 (ElP_59380).
L-2-Aminoadipate 6-semialdehyde <=> L-2-Aminoadipate (R13037). Catalysed by L-aminoadipate-semialdehyde dehydrogenase: gabD_1 (ElP_30100).
Glycine <=> L-Serine. 5,10-Methylenetetrahydrofolate + Glycine + H2O <=> Tetrahydrofolate + L-Serine (R00945, EC 2.1.2.1). Catalysed by glycine hydroxymethyltransferase: glyA (ElP_52140).
L-Serine <=> Hydroxypyruvate. L-Serine + Glyoxylate <=> Hydroxypyruvate + Glycine (R00588, EC 2.6.1.45). Catalysed by alanine-glyoxylate transaminase / serine-glyoxylate transaminase / serine-pyruvate transaminase: pucG (ElP_17280).
Hydroxypyruvate <=> D-Glycerate. D-Glycerate + NAD+ <=> Hydroxypyruvate + NADH + H+ (R01388, EC 1.1.1.26). Catalysed by glyoxylate reductase: ghrB_1 (ElP_09880).
D-Glycerate <=> 2-Phospho-D-glycerate. D-Glycerate + ATP <=> 2-Phospho-D-glycerate + ADP (R08572, EC 2.7.1.165). Catalysed by glycerate 2-kinase: garK (ElP_46020).
2-Phospho-D-glycerate <=> Phosphoenolpyruvate. 2-Phospho-D-glycerate <=> Phosphoenolpyruvate + H2O (R00658, EC 4.2.1.11). Catalysed by enolase 1/2/3: eno (ElP_67700).
5-Carboxy-2-pentenoyl-CoA <=> (3S)-3-Hydroxyadipyl-CoA. 5-Carboxy-2-pentenoyl-CoA + H2O <=> (3S)-3-Hydroxyadipyl-CoA (R06942, EC 4.2.1.17). Catalysed by 3-hydroxyacyl-CoA dehydrogenase / enoyl-CoA hydratase / 3-hydroxybutyryl-CoA epimerase / enoyl-CoA isomerase: fadB.
(3S)-3-Hydroxyadipyl-CoA <=> 3-Oxoadipyl-CoA. (3S)-3-Hydroxyadipyl-CoA + NAD+ <=> 3-Oxoadipyl-CoA + NADH + H+ (R06941, EC 1.1.1.35). Catalysed by 3-hydroxyacyl-CoA dehydrogenase / enoyl-CoA hydratase / 3-hydroxybutyryl-CoA epimerase / enoyl-CoA isomerase: fadB.
3-Oxoadipyl-CoA <=> Succinyl-CoA. Succinyl-CoA + Acetyl-CoA <=> CoA + 3-Oxoadipyl-CoA (R00829, EC 2.3.1.16). Catalysed by acetyl-CoA acyltransferase: fadA.
CO2 <=> Formylmethanofuran. Formylmethanofuran + 2 Oxidized ferredoxin + H2O <=> Methanofuran + 2 Reduced ferredoxin + CO2 + 2 H+ (R03015, EC 1.2.7.12). Catalysed by formylmethanofuran dehydrogenase subunit A: fhcA (ElP_67060); formylmethanofuran dehydrogenase subunit C: fhcC (ElP_59090).
Formylmethanofuran <=> 5-Formyl-5,6,7,8-tetrahydromethanopterin. Formylmethanofuran + 5,6,7,8-Tetrahydromethanopterin <=> Methanofuran + 5-Formyl-5,6,7,8-tetrahydromethanopterin (R03390, EC 2.3.1.101). Catalysed by formylmethanofuran--tetrahydromethanopterin N-formyltransferase: fhcD (ElP_43950).
5-Formyl-5,6,7,8-tetrahydromethanopterin <=> 5,10-Methenyltetrahydromethanopterin. 5,10-Methenyltetrahydromethanopterin + H2O <=> 5-Formyl-5,6,7,8-tetrahydromethanopterin + H+ (R03464, EC 3.5.4.27). Catalysed by methenyltetrahydromethanopterin cyclohydrolase: mch (ElP_59070).
Acetate <=> Acetyl-CoA. ATP + Acetate + CoA <=> AMP + Diphosphate + Acetyl-CoA (R00235, EC 6.2.1.1). Catalysed by acetyl-CoA synthetase: acsA (ElP_33050).
Formate + Tetrahydrofolate <=> 10-Formyltetrahydrofolate. Tetrahydrofolate + Formate + ATP <=> ADP + Orthophosphate + 10-Formyltetrahydrofolate (R00943, EC 6.3.4.3). Catalysed by formate--tetrahydrofolate ligase: fhs (ElP_46700).
10-Formyltetrahydrofolate <=> 5,10-Methenyltetrahydrofolate. 5,10-Methenyltetrahydrofolate + H2O <=> 10-Formyltetrahydrofolate + H+ (R01655, EC 3.5.4.9). Catalysed by methylenetetrahydrofolate dehydrogenase (NADP+) / methenyltetrahydrofolate cyclohydrolase: folD (ElP_51540).
5,10-Methenyltetrahydrofolate <=> 5,10-Methylenetetrahydrofolate. 5,10-Methylenetetrahydrofolate + NADP+ <=> 5,10-Methenyltetrahydrofolate + NADPH (R01220, EC 1.5.1.5). Catalysed by methylenetetrahydrofolate/methylenetetrahydromethanopterin dehydrogenase (NADP+): mtdA (ElP_20280); methylenetetrahydrofolate dehydrogenase (NADP+) / methenyltetrahydrofolate cyclohydrolase: folD.
5,10-Methylenetetrahydrofolate <=> 5-Methyltetrahydrofolate. 5-Methyltetrahydrofolate + NAD+ <=> 5,10-Methylenetetrahydrofolate + NADH + H+ (R07168, EC 1.5.1.54). Catalysed by methylenetetrahydrofolate reductase (NADH): metF (ElP_14110).
Nicotinate <=> 6-Hydroxynicotinate. Nicotinate + H2O + 2 Ferricytochrome <=> 6-Hydroxynicotinate + 2 Ferrocytochrome + 2 H+ (R09473, EC 1.17.2.1). Catalysed by nicotinate dehydrogenase subunit A: nicA (ElP_37800).
(2R)-O-Phospho-3-sulfolactate <=> (2R)-3-Sulfolactate. (2R)-O-Phospho-3-sulfolactate + H2O <=> (2R)-3-Sulfolactate + Orthophosphate (R05789, EC 3.1.3.71). Catalysed by 2-phosphosulfolactate phosphatase: comB (ElP_49440).
(2R)-3-Sulfolactate <=> 3-Sulfopyruvate. (2R)-3-Sulfolactate + NAD+ <=> 3-Sulfopyruvate + NADH + H+ (R07136, EC 1.1.1.37). Catalysed by malate dehydrogenase: mdh.
D-Galactonate <=> 2-Dehydro-3-deoxy-D-galactonate. D-Galactonate <=> 2-Dehydro-3-deoxy-D-galactonate + H2O (R03033, EC 4.2.1.6). Catalysed by galactonate dehydratase: rhmD_2 (ElP_25480), dgoD_1 (ElP_46530), dgoD_2 (ElP_67150).
L-Aspartate <=> 4-Phospho-L-aspartate. ATP + L-Aspartate <=> ADP + 4-Phospho-L-aspartate (R00480, EC 2.7.2.4). Catalysed by aspartate kinase: lysC (ElP_10310).
4-Phospho-L-aspartate <=> L-Aspartate 4-semialdehyde. L-Aspartate 4-semialdehyde + Orthophosphate + NADP+ <=> 4-Phospho-L-aspartate + NADPH + H+ (R02291, EC 1.2.1.11). Catalysed by aspartate-semialdehyde dehydrogenase: asd (ElP_08100).
D-Galacturonate <=> D-Tagaturonate (R01983, EC 5.3.1.12). Catalysed by glucuronate isomerase: uxaC (ElP_63630).
2-Dehydro-3-deoxy-6-phospho-D-gluconate <=> Pyruvate + D-Glyceraldehyde 3-phosphate. 2-Dehydro-3-deoxy-6-phospho-D-gluconate <=> D-Glyceraldehyde 3-phosphate + Pyruvate (R05605, EC 4.1.2.14). Catalysed by 2-dehydro-3-deoxyphosphogluconate aldolase / (4S)-4-hydroxy-2-oxoglutarate aldolase: kdgA (ElP_27450).
D-Fructose 6-phosphate <=> D-Fructose 1,6-bisphosphate. ATP + D-Fructose 6-phosphate <=> ADP + D-Fructose 1,6-bisphosphate (R00756, EC 2.7.1.11). Catalysed by 6-phosphofructokinase 1: pfkA_1 (ElP_26430); ATP-dependent phosphofructokinase / diphosphate-dependent phosphofructokinase: pfp (ElP_00760), pfkA1_1 (ElP_16520), pfkA1_2 (ElP_45250), pfkA_2 (ElP_62180).
Oxaloacetate <=> Phosphoenolpyruvate. ATP + Oxaloacetate <=> ADP + Phosphoenolpyruvate + CO2 (R00341, EC 4.1.1.49). Catalysed by phosphoenolpyruvate carboxykinase (ATP): pckA (ElP_63690).
2-Oxo-2,3-dihydrofuran-5-acetate <=> 3-Oxoadipate. 2-Oxo-2,3-dihydrofuran-5-acetate + H2O <=> 3-Oxoadipate (R02991, EC 3.1.1.24). Catalysed by 3-oxoadipate enol-lactonase / 4-carboxymuconolactone decarboxylase: bioH (ElP_22180).
N(alpha)-Acetyl-L-2,4-diaminobutyrate <=> L-2,4-Diaminobutanoate. N(alpha)-Acetyl-L-2,4-diaminobutyrate + H2O <=> L-2,4-Diaminobutanoate + Acetate (R09801, EC 3.5.1.125). Catalysed by N2-acetyl-L-2,4-diaminobutanoate deacetylase: ElP_04050.
Nitric oxide <=> Nitrous oxide. 2 Nitric oxide + 2 Ferrocytochrome c + 2 H+ <=> Nitrous oxide + 2 Ferricytochrome c + H2O (R00294, EC 1.7.2.5). Catalysed by nitric oxide reductase subunit B: norB (ElP_55730).
Acetaldehyde <=> Acetate. Acetaldehyde + NAD+ + H2O <=> Acetate + NADH + H+ (R00710, EC 1.2.1.3). Catalysed by aldehyde dehydrogenase (NAD+): betB (ElP_21100).
Glycolate <=> Glyoxylate. Glycolate + Oxygen <=> Glyoxylate + Hydrogen peroxide (R00475, EC 1.1.3.15). Catalysed by glycolate dehydrogenase FAD-linked subunit: ElP_52060; glycolate dehydrogenase FAD-binding subunit: ElP_52030; glycolate dehydrogenase iron-sulfur subunit: lutA (ElP_52020).
Glycolate <=> Glyoxylate. Glycolate + Acceptor <=> Glyoxylate + Reduced acceptor (R00476, EC 1.1.99.14). Catalysed by glycolate dehydrogenase FAD-linked subunit: ElP_52060; glycolate dehydrogenase FAD-binding subunit: ElP_52030; glycolate dehydrogenase iron-sulfur subunit: lutA.
Glycolate <=> Glyoxylate. Glycolate + NAD+ <=> Glyoxylate + NADH + H+ (R00717, EC 1.1.1.26). Catalysed by glyoxylate reductase: ghrB_1.
Pyruvate <=> Phosphoenolpyruvate. ATP + Pyruvate <=> ADP + Phosphoenolpyruvate (R00200, EC 2.7.1.40). Catalysed by pyruvate kinase: pyk (ElP_15280).
Pyruvate <=> Acetyl-CoA. Pyruvate + CoA + NAD+ <=> Acetyl-CoA + CO2 + NADH + H+ (R00209, EC 1.2.1.104). Catalysed by pyruvate dehydrogenase E1 component subunit alpha: acoA (ElP_65260); pyruvate dehydrogenase E1 component subunit beta: bfmBAB_2 (ElP_65250); dihydrolipoyl dehydrogenase: lpd3 (ElP_65190), lpd (ElP_65210); pyruvate dehydrogenase E2 component (dihydrolipoyllysine-residue acetyltransferase): pdhC (ElP_65240).
Succinate semialdehyde <=> Succinate. Succinate semialdehyde + NAD+ + H2O <=> Succinate + NADH + H+ (R00713, EC 1.2.1.16). Catalysed by succinate-semialdehyde dehydrogenase / glutarate-semialdehyde dehydrogenase: gabD_2.
Succinate semialdehyde <=> Succinate. Succinate semialdehyde + NADP+ + H2O <=> Succinate + NADPH + H+ (R00714, EC 1.2.1.16, 1.2.1.79). Catalysed by succinate-semialdehyde dehydrogenase / glutarate-semialdehyde dehydrogenase: gabD_2.
